Exchange and demand reactions in Lactiplantibacillus plantarum
Subsystem of Lactobacillus plantarum strain Lp820 (Tjmoutinho/Lactobacillus), a genome-scale metabolic model of Lactiplantibacillus plantarum. It holds 101 reactions.

Boundary reactions, extracellular, both ways: H+; L-methionine R-oxide; Pb; Glycine; L-alanylglycine; ala-L-Thr-L; ala-L-glu-L; Salicin; Cd2+; GLUM; D-Fructose; Glycerol-3-phosphate; H2O; L-Glutamate; Na+; Cu2+; L-Arabinose; D-Mannitol; Cys-Gly; GLCN; NH3; Fe2+; Maltose; Glycerol; Gly-Met; Phosphate; L-Methionine; Choline sulfate; Zn2+; Choline; ala-L-asp-L; Sucrose; Dulcose; Gly-Phe; D-Serine; L-Serine; Xylose; Ferrichrome; D-Methionine; N-Acetyl-D-glucosamine; Butyro-betaine; Gly-Cys; Ursin; XAN; Gly-Gln; Allantoin; Riboflavin; Sorbitol; D-Alanine; Galactose; L-Malate; 2-Oxoglutarate; Cytosine; Mg; D-Mannose; Thiamin; L-Lactate; L-Lysine; BET; Gly-Tyr; fe3; Mn2+; Co2+; ARSENOBETAINE; L-Methionine S-oxide; Hg2+; Ala-Leu; gly-asp-L; D-Glucose; TRHL; D-Ribose; HYXN; crotonobetaine; gly-pro-L; Gly-Leu; BIOT; O2; gly-glu-L; Ala-Gln; Uracil; L-Glutamine; met-L-ala-L; gly-asn-L; K+; Ala-His; CELB; CO2; Cl-; Lanosterol; L-Valine; L-Isoleucine; Heme; PAN; Ca2+; Sulfate; Folate; Menaquinone 7; Spermidine; ocdca; Nicotinamide ribonucleotide.
Boundary reactions, cytosol, both ways: Biomass.